Transport reactions in Homo sapiens (part 15 of 15)
Subsystem of ecModel (SysBioChalmers/EnzymeConstrained_humanModels), a genome-scale metabolic model of Homo sapiens. It holds 3362 reactions and 349 genes.

- 9.4162e-05 prot_P33527 [extracellular] + pmet_SPHMYLN18116_hs_ATPt [cytosol] -> ADP [cytosol] + H+ [cytosol] + Pi [cytosol] + Sm (D18:1/16:0), Sphingomyelin [extracellular]. Transport of Sphingomyelin (D18:1/16:0), Active Transport (No2), encoded by ABCC1.
- Sm (D18:1/16:1), Sphingomyelin [extracellular] -> Sm (D18:1/16:1), Sphingomyelin [cytosol]. Transport of Sphingomyelin (D18:1/16:1), Vescicular Transport (EC 3.6.3.1), no gene assigned.
- ATP + H2O + Sm (D18:1/16:1), Sphingomyelin -> pmet_SPHMYLN181161_hs_ATPt in the cytosol. Transport of Sphingomyelin (D18:1/16:1), Active Transport (arm), encoded by ABCB1 or ABCC1.
- 9.4162e-05 prot_P08183 [extracellular] + pmet_SPHMYLN181161_hs_ATPt [cytosol] -> ADP [cytosol] + H+ [cytosol] + Pi [cytosol] + Sm (D18:1/16:1), Sphingomyelin [extracellular]. Transport of Sphingomyelin (D18:1/16:1), Active Transport (No1), encoded by ABCB1.
- 9.4162e-05 prot_P33527 [extracellular] + pmet_SPHMYLN181161_hs_ATPt [cytosol] -> ADP [cytosol] + H+ [cytosol] + Pi [cytosol] + Sm (D18:1/16:1), Sphingomyelin [extracellular]. Transport of Sphingomyelin (D18:1/16:1), Active Transport (No2), encoded by ABCC1.
- Sm (D18:1/17:0), Sphingomyelin [extracellular] -> Sm (D18:1/17:0), Sphingomyelin [cytosol]. Transport of Sphingomyelin (D18:1/17:0), Vescicular (EC 3.6.3.1), no gene assigned.
- ATP + H2O + Sm (D18:1/17:0), Sphingomyelin -> pmet_SPHMYLN18117_hs_ATPt in the cytosol. Transport of Sphingomyelin (D18:1/17:0), Active (arm), encoded by ABCB1 or ABCC1.
- 9.4162e-05 prot_P08183 [extracellular] + pmet_SPHMYLN18117_hs_ATPt [cytosol] -> ADP [cytosol] + H+ [cytosol] + Pi [cytosol] + Sm (D18:1/17:0), Sphingomyelin [extracellular]. Transport of Sphingomyelin (D18:1/17:0), Active (No1), encoded by ABCB1.
- 9.4162e-05 prot_P33527 [extracellular] + pmet_SPHMYLN18117_hs_ATPt [cytosol] -> ADP [cytosol] + H+ [cytosol] + Pi [cytosol] + Sm (D18:1/17:0), Sphingomyelin [extracellular]. Transport of Sphingomyelin (D18:1/17:0), Active (No2), encoded by ABCC1.
- Sm (D18:1/18:0), Sphingomyelin [extracellular] -> Sm (D18:1/18:0), Sphingomyelin [cytosol]. Transport of Sphingomyelin (D18:1/18:0), Vescicular, no gene assigned.
- ATP + H2O + Sm (D18:1/18:0), Sphingomyelin -> pmet_SPHMYLN18118_hs_ATPt in the cytosol. Transport of Sphingomyelin (D18:1/18:0), Active (arm), encoded by ABCB1 or ABCC1.
- 9.4162e-05 prot_P08183 [extracellular] + pmet_SPHMYLN18118_hs_ATPt [cytosol] -> ADP [cytosol] + H+ [cytosol] + Pi [cytosol] + Sm (D18:1/18:0), Sphingomyelin [extracellular]. Transport of Sphingomyelin (D18:1/18:0), Active (No1), encoded by ABCB1.
- 9.4162e-05 prot_P33527 [extracellular] + pmet_SPHMYLN18118_hs_ATPt [cytosol] -> ADP [cytosol] + H+ [cytosol] + Pi [cytosol] + Sm (D18:1/18:0), Sphingomyelin [extracellular]. Transport of Sphingomyelin (D18:1/18:0), Active (No2), encoded by ABCC1.
- Sm (D18:1/18:1), Sphingomyelin [extracellular] -> Sm (D18:1/18:1), Sphingomyelin [cytosol]. Transport of Sphingomyelin (D18:1/18:1), Vescicular, no gene assigned.
- ATP + H2O + Sm (D18:1/18:1), Sphingomyelin -> pmet_SPHMYLN181181_hs_ATPt in the cytosol. Transport of Sphingomyelin (D18:1/18:1), Active (arm), encoded by ABCB1 or ABCC1.
- 9.4162e-05 prot_P08183 [extracellular] + pmet_SPHMYLN181181_hs_ATPt [cytosol] -> ADP [cytosol] + H+ [cytosol] + Pi [cytosol] + Sm (D18:1/18:1), Sphingomyelin [extracellular]. Transport of Sphingomyelin (D18:1/18:1), Active (No1), encoded by ABCB1.
- 9.4162e-05 prot_P33527 [extracellular] + pmet_SPHMYLN181181_hs_ATPt [cytosol] -> ADP [cytosol] + H+ [cytosol] + Pi [cytosol] + Sm (D18:1/18:1), Sphingomyelin [extracellular]. Transport of Sphingomyelin (D18:1/18:1), Active (No2), encoded by ABCC1.
- Sm (D18:1/20:0), Sphingomyelin [extracellular] -> Sm (D18:1/20:0), Sphingomyelin [cytosol]. Transport of Sphingomyelin (D18:1/20:0), Vescicular, no gene assigned.
- ATP + H2O + Sm (D18:1/20:0), Sphingomyelin -> pmet_SPHMYLN18120_hs_ATPt in the cytosol. Transport of Sphingomyelin (D18:1/20:0), Active (arm), encoded by ABCB1 or ABCC1.
- 9.4162e-05 prot_P08183 [extracellular] + pmet_SPHMYLN18120_hs_ATPt [cytosol] -> ADP [cytosol] + H+ [cytosol] + Pi [cytosol] + Sm (D18:1/20:0), Sphingomyelin [extracellular]. Transport of Sphingomyelin (D18:1/20:0), Active (No1), encoded by ABCB1.
- 9.4162e-05 prot_P33527 [extracellular] + pmet_SPHMYLN18120_hs_ATPt [cytosol] -> ADP [cytosol] + H+ [cytosol] + Pi [cytosol] + Sm (D18:1/20:0), Sphingomyelin [extracellular]. Transport of Sphingomyelin (D18:1/20:0), Active (No2), encoded by ABCC1.
- Sm (D18:1/20:1), Sphingomyelin [extracellular] -> Sm (D18:1/20:1), Sphingomyelin [cytosol]. Transport of Sphingomyelin (D18:1/20:1), Vescicular, no gene assigned.
- ATP + H2O + Sm (D18:1/20:1), Sphingomyelin -> pmet_SPHMYLN181201_hs_ATPt in the cytosol. Transport of Sphingomyelin (D18:1/20:1), Active (arm), encoded by ABCB1 or ABCC1.
- 9.4162e-05 prot_P08183 [extracellular] + pmet_SPHMYLN181201_hs_ATPt [cytosol] -> ADP [cytosol] + H+ [cytosol] + Pi [cytosol] + Sm (D18:1/20:1), Sphingomyelin [extracellular]. Transport of Sphingomyelin (D18:1/20:1), Active (No1), encoded by ABCB1.
- 9.4162e-05 prot_P33527 [extracellular] + pmet_SPHMYLN181201_hs_ATPt [cytosol] -> ADP [cytosol] + H+ [cytosol] + Pi [cytosol] + Sm (D18:1/20:1), Sphingomyelin [extracellular]. Transport of Sphingomyelin (D18:1/20:1), Active (No2), encoded by ABCC1.
- Sm (D18:1/21:0), Sphingomyelin [extracellular] -> Sm (D18:1/21:0), Sphingomyelin [cytosol]. Transport of Sphingomyelin (D18:1/21:0), Vescicular, no gene assigned.
- ATP + H2O + Sm (D18:1/21:0), Sphingomyelin -> pmet_SPHMYLN18121_hs_ATPt in the cytosol. Transport of Sphingomyelin (D18:1/21:0), Active (arm), encoded by ABCB1 or ABCC1.
- 9.4162e-05 prot_P08183 [extracellular] + pmet_SPHMYLN18121_hs_ATPt [cytosol] -> ADP [cytosol] + H+ [cytosol] + Pi [cytosol] + Sm (D18:1/21:0), Sphingomyelin [extracellular]. Transport of Sphingomyelin (D18:1/21:0), Active (No1), encoded by ABCB1.
- 9.4162e-05 prot_P33527 [extracellular] + pmet_SPHMYLN18121_hs_ATPt [cytosol] -> ADP [cytosol] + H+ [cytosol] + Pi [cytosol] + Sm (D18:1/21:0), Sphingomyelin [extracellular]. Transport of Sphingomyelin (D18:1/21:0), Active (No2), encoded by ABCC1.
- Sm (D18:1/22:0), Sphingomyelin [extracellular] -> Sm (D18:1/22:0), Sphingomyelin [cytosol]. Transport of Sphingomyelin (D18:1/22:0), Vescicular Transport, no gene assigned.
- ATP + H2O + Sm (D18:1/22:0), Sphingomyelin -> pmet_SPHMYLN18122_hs_ATPt in the cytosol. Transport of Sphingomyelin (D18:1/22:0), Active Transport (arm), encoded by ABCB1 or ABCC1.
- 9.4162e-05 prot_P08183 [extracellular] + pmet_SPHMYLN18122_hs_ATPt [cytosol] -> ADP [cytosol] + H+ [cytosol] + Pi [cytosol] + Sm (D18:1/22:0), Sphingomyelin [extracellular]. Transport of Sphingomyelin (D18:1/22:0), Active Transport (No1), encoded by ABCB1.
- 9.4162e-05 prot_P33527 [extracellular] + pmet_SPHMYLN18122_hs_ATPt [cytosol] -> ADP [cytosol] + H+ [cytosol] + Pi [cytosol] + Sm (D18:1/22:0), Sphingomyelin [extracellular]. Transport of Sphingomyelin (D18:1/22:0), Active Transport (No2), encoded by ABCC1.
- Sm (D18:1/22:1), Sphingomyelin [extracellular] -> Sm (D18:1/22:1), Sphingomyelin [cytosol]. Transport of Sphingomyelin (D18:1/22:1), Vescicular, no gene assigned.
- ATP + H2O + Sm (D18:1/22:1), Sphingomyelin -> pmet_SPHMYLN181221_hs_ATPt in the cytosol. Transport of Sphingomyelin (D18:1/22:1), Active (arm), encoded by ABCB1 or ABCC1.
- 9.4162e-05 prot_P08183 [extracellular] + pmet_SPHMYLN181221_hs_ATPt [cytosol] -> ADP [cytosol] + H+ [cytosol] + Pi [cytosol] + Sm (D18:1/22:1), Sphingomyelin [extracellular]. Transport of Sphingomyelin (D18:1/22:1), Active (No1), encoded by ABCB1.
- 9.4162e-05 prot_P33527 [extracellular] + pmet_SPHMYLN181221_hs_ATPt [cytosol] -> ADP [cytosol] + H+ [cytosol] + Pi [cytosol] + Sm (D18:1/22:1), Sphingomyelin [extracellular]. Transport of Sphingomyelin (D18:1/22:1), Active (No2), encoded by ABCC1.
- Sm (D18:1/23:0), Sphingomyelin [extracellular] -> Sm (D18:1/23:0), Sphingomyelin [cytosol]. Transport of Sphingomyelin (D18:1/23:0), Vescicular, no gene assigned.
- ATP + H2O + Sm (D18:1/23:0), Sphingomyelin -> pmet_SPHMYLN18123_hs_ATPt in the cytosol. Transport of Sphingomyelin (D18:1/23:0), Active (arm), encoded by ABCB1 or ABCC1.
- 9.4162e-05 prot_P08183 [extracellular] + pmet_SPHMYLN18123_hs_ATPt [cytosol] -> ADP [cytosol] + H+ [cytosol] + Pi [cytosol] + Sm (D18:1/23:0), Sphingomyelin [extracellular]. Transport of Sphingomyelin (D18:1/23:0), Active (No1), encoded by ABCB1.
- 9.4162e-05 prot_P33527 [extracellular] + pmet_SPHMYLN18123_hs_ATPt [cytosol] -> ADP [cytosol] + H+ [cytosol] + Pi [cytosol] + Sm (D18:1/23:0), Sphingomyelin [extracellular]. Transport of Sphingomyelin (D18:1/23:0), Active (No2), encoded by ABCC1.
- Sm (D18:0/24:0), Sphingomyelin [extracellular] -> Sm (D18:0/24:0), Sphingomyelin [cytosol]. Transport of Sphingomyelin (D18:0/24:0), Vescicular Transport, no gene assigned.
- ATP + H2O + Sm (D18:0/24:0), Sphingomyelin -> pmet_SPHMYLN1824_hs_ATPt in the cytosol. Transport of Sphingomyelin (D18:0/24:0), Active Transport (arm), encoded by ABCB1 or ABCC1.
- 9.4162e-05 prot_P08183 [extracellular] + pmet_SPHMYLN1824_hs_ATPt [cytosol] -> ADP [cytosol] + H+ [cytosol] + Pi [cytosol] + Sm (D18:0/24:0), Sphingomyelin [extracellular]. Transport of Sphingomyelin (D18:0/24:0), Active Transport (No1), encoded by ABCB1.
- 9.4162e-05 prot_P33527 [extracellular] + pmet_SPHMYLN1824_hs_ATPt [cytosol] -> ADP [cytosol] + H+ [cytosol] + Pi [cytosol] + Sm (D18:0/24:0), Sphingomyelin [extracellular]. Transport of Sphingomyelin (D18:0/24:0), Active Transport (No2), encoded by ABCC1.
- Sm (D18:0/25:0), Sphingomyelin [extracellular] -> Sm (D18:0/25:0), Sphingomyelin [cytosol]. Transport of Sphingomyelin (D18:0/25:0), Vescicular Transport, no gene assigned.
- ATP + H2O + Sm (D18:0/25:0), Sphingomyelin -> pmet_SPHMYLN1825_hs_ATPt in the cytosol. Transport of Sphingomyelin (D18:0/25:0), Active Transport (arm), encoded by ABCB1 or ABCC1.
- 9.4162e-05 prot_P08183 [extracellular] + pmet_SPHMYLN1825_hs_ATPt [cytosol] -> ADP [cytosol] + H+ [cytosol] + Pi [cytosol] + Sm (D18:0/25:0), Sphingomyelin [extracellular]. Transport of Sphingomyelin (D18:0/25:0), Active Transport (No1), encoded by ABCB1.
- 9.4162e-05 prot_P33527 [extracellular] + pmet_SPHMYLN1825_hs_ATPt [cytosol] -> ADP [cytosol] + H+ [cytosol] + Pi [cytosol] + Sm (D18:0/25:0), Sphingomyelin [extracellular]. Transport of Sphingomyelin (D18:0/25:0), Active Transport (No2), encoded by ABCC1.
- 2-hydroxyphenylacetate [cytosol] + H+ [cytosol] -> H+ [extracellular] + 2-hydroxyphenylacetate [extracellular]. 2-Hydroxyphenylacetate Proton Symport, Cytosol (EC 3.6.3.44), encoded by SLC16A1.
- H+ [extracellular] + 2-hydroxyphenylacetate [extracellular] -> 2-hydroxyphenylacetate [cytosol] + H+ [cytosol]. 2-Hydroxyphenylacetate Proton Symport, Cytosol (reversible) (EC 3.6.3.44), encoded by SLC16A1.
- N8-acetylspermidine [cytosol] -> N8-acetylspermidine [extracellular]. N (8)-Acetylspermidinium Transport, Cytosol, encoded by SLC22A1.
- N8-acetylspermidine [extracellular] -> N8-acetylspermidine [cytosol]. N (8)-Acetylspermidinium Transport, Cytosol (reversible), encoded by SLC22A1.
- H+ [cytosol] + tyramine [cytosol] -> H+ [extracellular] + tyramine [extracellular]. Tyraminium Proton Symport, Cytosol (EC 3.6.3.44), encoded by SLC29A4.
- H+ [extracellular] + tyramine [extracellular] -> H+ [cytosol] + tyramine [cytosol]. Tyraminium Proton Symport, Cytosol (reversible) (EC 3.6.3.44), encoded by SLC29A4.
- tyramine [cytosol] -> tyramine [extracellular]. Tyraminium Transport, Cytosol (EC 3.6.3.44), encoded by SLC22A3 or SLC22A1.
- tyramine [extracellular] -> tyramine [cytosol]. Tyraminium Transport, Cytosol (reversible) (EC 3.6.3.44), encoded by SLC22A3 or SLC22A1.
- H+ [cytosol] + tryptamine [cytosol] -> H+ [extracellular] + tryptamine [extracellular]. Tryptaminium Transport, Cytosol, encoded by SLC29A4.
- H+ [extracellular] + tryptamine [extracellular] -> H+ [cytosol] + tryptamine [cytosol]. Tryptaminium Transport, Cytosol (reversible), encoded by SLC29A4.
- H+ [cytosol] + N-methylsalsolinol [cytosol] -> H+ [extracellular] + N-methylsalsolinol [extracellular]. Transport by Pmat Transporter into Extracellular Space (EC 3.6.3.44), encoded by SLC29A4.
- H+ [extracellular] + N-methylsalsolinol [extracellular] -> H+ [cytosol] + N-methylsalsolinol [cytosol]. Transport by Pmat Transporter into Extracellular Space (reversible) (EC 3.6.3.44), encoded by SLC29A4.
- quinonoid dihydrobiopterin [extracellular] -> quinonoid dihydrobiopterin [cytosol]. Transport by Ent1/Ent2 into Extracellular Space, encoded by SLC29A1 or SLC29A2.
- quinonoid dihydrobiopterin [cytosol] -> quinonoid dihydrobiopterin [extracellular]. Transport by Ent1/Ent2 into Extracellular Space (reversible), encoded by SLC29A1 or SLC29A2.
- 1,3-diaminopropane [cytosol] -> 1,3-diaminopropane [extracellular]. Facilitated Diffusion Through Uniport Octs Transporters into Extracellular Space, encoded by SLC22A3 or SLC22A1.
- 1,3-diaminopropane [extracellular] -> 1,3-diaminopropane [cytosol]. Facilitated Diffusion Through Uniport Octs Transporters into Extracellular Space (reversible), encoded by SLC22A3 or SLC22A1.
- cocaine [extracellular] -> cocaine [cytosol]. Transport of Cocaine, no gene assigned.
- cocaine [cytosol] -> cocaine [endoplasmic reticulum]. Transport of Cocaine, Endoplasmic Reticulum, no gene assigned.
- cocaine [endoplasmic reticulum] -> cocaine [cytosol]. Transport of Cocaine, Endoplasmic Reticulum (reversible), no gene assigned.
- cocaine [cytosol] -> cocaine [extracellular]. Transport of Cocaine (reversible), no gene assigned.
- GD1b [cytosol] -> GD1b [lysosome]. Transport of Gd1B, no gene assigned.
- GD1b [lysosome] -> GD1b [cytosol]. Transport of Gd1B  (reversible), no gene assigned.
- (4Z,7Z,10Z,13Z,16Z)-docosapentaenoyl-CoA [cytosol] -> (4Z,7Z,10Z,13Z,16Z)-docosapentaenoyl-CoA [peroxisome]. HMR_2412, no gene assigned.
- (4Z,7Z,10Z,13Z,16Z)-docosapentaenoyl-CoA [peroxisome] -> (4Z,7Z,10Z,13Z,16Z)-docosapentaenoyl-CoA [cytosol]. (reversible), no gene assigned.
- 10-formyl-THF [cytosol] -> 10-formyl-THF [mitochondria]. 10-Formyltetrahydrofolate Mitochondrial Transport via Diffusion, no gene assigned.
- 10-formyl-THF [mitochondria] -> 10-formyl-THF [cytosol]. 10-Formyltetrahydrofolate Mitochondrial Transport via Diffusion (reversible), no gene assigned.
- nicotinamide [cytosol] -> nicotinamide [extracellular]. HMR_4969, no gene assigned.
- nicotinamide [extracellular] -> nicotinamide [cytosol]. (reversible), no gene assigned.
- 4-hydroxyphenylpyruvate [cytosol] + H+ [cytosol] -> 4-hydroxyphenylpyruvate [mitochondria] + H+ [mitochondria]. HMR_6781, no gene assigned.
- 4-hydroxyphenylpyruvate [mitochondria] + H+ [mitochondria] -> 4-hydroxyphenylpyruvate [cytosol] + H+ [cytosol]. (reversible), no gene assigned.
- activation-ppara -> pmet_HMR_0025 in the nucleus. (arm), encoded by ME1 or TRIB3 or HMGCS1 or G0S2 or SLC27A1 or GLIPR1 or RGL1 or TNFRSF21 or TIAM2 or PLIN2 or NPAS2 or TXNRD1.
- 2.0455e-06 prot_P48163 [extracellular] + pmet_HMR_0025 [nucleus] -> activation-ppara [cytosol]. (No1), encoded by ME1.
- activation-ppara -> pmet_HMR_0030 in the cytosol. (arm), encoded by ABCB4 or FAS or SREBF1 or SCD or PLTP or CBX1 or CPT1A or EHHADH or ACADM or SLC27A1 or FADS2 or PLIN2 or FADS1 or ACSL1 or CPT2 or ACOX1 or ABCA1 or PEX11A or SLC27A4 or ANGPTL4 or FASN or PNPLA2 or DGAT1 or ACACA.
- pmet_HMR_0030 [cytosol] + 3.2451e-05 prot_P21439 [extracellular] -> activation-ppara [nucleus]. (No1), encoded by ABCB4.
- pmet_HMR_0030 [cytosol] + 6.6138e-11 prot_P25445 [extracellular] -> activation-ppara [nucleus]. (No2), encoded by FAS.
- pmet_HMR_0030 [cytosol] + 6.6138e-11 prot_P36956 [extracellular] -> activation-ppara [nucleus]. (No3), encoded by SREBF1.
- 0.00079365 prot_O00767 [extracellular] + pmet_HMR_0030 [cytosol] -> activation-ppara [nucleus]. (No4), encoded by SCD.
- pmet_HMR_0030 [cytosol] + 6.6138e-11 prot_P55058 [extracellular] -> activation-ppara [nucleus]. (No5), encoded by PLTP.
- pmet_HMR_0030 [cytosol] + 6.6138e-11 prot_P83916 [extracellular] -> activation-ppara [nucleus]. (No6), encoded by CBX1.
- 0.0057438 prot_P50416 [extracellular] + pmet_HMR_0030 [cytosol] -> activation-ppara [nucleus]. (No7), encoded by CPT1A.
- 1.5288e-07 prot_Q08426 [extracellular] + pmet_HMR_0030 [cytosol] -> activation-ppara [nucleus]. (No8), encoded by EHHADH.
- 1.4468e-05 prot_P11310 [extracellular] + pmet_HMR_0030 [cytosol] -> activation-ppara [nucleus]. (No9), encoded by ACADM.
- 4.6296e-05 prot_Q6PCB7 [extracellular] + pmet_HMR_0030 [cytosol] -> activation-ppara [nucleus]. (No10), encoded by SLC27A1.
- 0.0073409 prot_O95864 [extracellular] + pmet_HMR_0030 [cytosol] -> activation-ppara [nucleus]. (No11), encoded by FADS2.
- 6.6138e-11 prot_Q99541 [extracellular] + pmet_HMR_0030 [cytosol] -> activation-ppara [nucleus]. (No12), encoded by PLIN2.
- 0.00079365 prot_O60427 [extracellular] + pmet_HMR_0030 [cytosol] -> activation-ppara [nucleus]. (No13), encoded by FADS1.
- 0.00023148 prot_P33121 [extracellular] + pmet_HMR_0030 [cytosol] -> activation-ppara [nucleus]. (No14), encoded by ACSL1.
- 0.0057438 prot_P23786 [extracellular] + pmet_HMR_0030 [cytosol] -> activation-ppara [nucleus]. (No15), encoded by CPT2.
- 12.8601 prot_Q15067 [extracellular] + pmet_HMR_0030 [cytosol] -> activation-ppara [nucleus]. (No16), encoded by ACOX1.
- pmet_HMR_0030 [cytosol] + 6.6138e-11 prot_O95477 [extracellular] -> activation-ppara [nucleus]. (No17), encoded by ABCA1.
- pmet_HMR_0030 [cytosol] + 6.6138e-11 prot_O75192 [extracellular] -> activation-ppara [nucleus]. (No18), encoded by PEX11A.
- 4.6296e-05 prot_Q6P1M0 [extracellular] + pmet_HMR_0030 [cytosol] -> activation-ppara [nucleus]. (No19), encoded by SLC27A4.
- pmet_HMR_0030 [cytosol] + 6.6138e-11 prot_Q9BY76 [extracellular] -> activation-ppara [nucleus]. (No20), encoded by ANGPTL4.
- 6.6138e-11 prot_P49327 [extracellular] + pmet_HMR_0030 [cytosol] -> activation-ppara [nucleus]. (No21), encoded by FASN.
- 3.1095e-08 prot_Q96AD5 [extracellular] + pmet_HMR_0030 [cytosol] -> activation-ppara [nucleus]. (No22), encoded by PNPLA2.
- 0.031746 prot_O75907 [extracellular] + pmet_HMR_0030 [cytosol] -> activation-ppara [nucleus]. (No23), encoded by DGAT1.
- pmet_HMR_0025 [nucleus] + 2.0455e-06 prot_Q96RU7 [extracellular] -> activation-ppara [cytosol]. (No2), encoded by TRIB3.
- 0.00018275 prot_Q01581 [extracellular] + pmet_HMR_0025 [nucleus] -> activation-ppara [cytosol]. (No3), encoded by HMGCS1.
- pmet_HMR_0025 [nucleus] + 2.0455e-06 prot_P27469 [extracellular] -> activation-ppara [cytosol]. (No4), encoded by G0S2.
- 4.6296e-05 prot_Q6PCB7 [extracellular] + pmet_HMR_0025 [nucleus] -> activation-ppara [cytosol]. (No5), encoded by SLC27A1.
- pmet_HMR_0025 [nucleus] + 2.0455e-06 prot_P48060 [extracellular] -> activation-ppara [cytosol]. (No6), encoded by GLIPR1.
- pmet_HMR_0025 [nucleus] + 2.0455e-06 prot_Q9NZL6 [extracellular] -> activation-ppara [cytosol]. (No7), encoded by RGL1.
- pmet_HMR_0025 [nucleus] + 2.0455e-06 prot_O75509 [extracellular] -> activation-ppara [cytosol]. (No8), encoded by TNFRSF21.
- pmet_HMR_0025 [nucleus] + 2.0455e-06 prot_Q8IVF5 [extracellular] -> activation-ppara [cytosol]. (No9), encoded by TIAM2.
- pmet_HMR_0025 [nucleus] + 2.0455e-06 prot_Q99541 [extracellular] -> activation-ppara [cytosol]. (No10), encoded by PLIN2.
- pmet_HMR_0025 [nucleus] + 2.0455e-06 prot_Q99743 [extracellular] -> activation-ppara [cytosol]. (No11), encoded by NPAS2.
- 5.9647e-06 prot_Q16881 [extracellular] + pmet_HMR_0025 [nucleus] -> activation-ppara [cytosol]. (No12), encoded by TXNRD1.
- 3alpha,7alpha,12alpha-trihydroxy-5beta-cholestanate -> pmet_HMR_1619 in the cytosol. (arm), encoded by SLC27A5 or SLC27A2.
- pmet_HMR_1619 [cytosol] + 0.00017815 prot_Q9Y2P5 [extracellular] -> 3alpha,7alpha,12alpha-trihydroxy-5beta-cholestanate [endoplasmic reticulum]. (No1), encoded by SLC27A5.
- 3alpha,7alpha,12alpha-trihydroxy-5beta-cholestanate -> pmet_HMR_1619_REV in the endoplasmic reticulum. (reversible) (arm), encoded by SLC27A5 or SLC27A2.
- 0.00017815 prot_Q9Y2P5 [extracellular] + pmet_HMR_1619_REV [endoplasmic reticulum] -> 3alpha,7alpha,12alpha-trihydroxy-5beta-cholestanate [cytosol]. (reversible) (No1), encoded by SLC27A5.
- 3alpha,7alpha,12alpha-trihydroxy-5beta-cholestanate -> pmet_HMR_1620 in the cytosol. (arm), encoded by SLC27A5 or SLC27A2.
- 0.00017815 prot_Q9Y2P5 [extracellular] + pmet_HMR_1620 [cytosol] -> 3alpha,7alpha,12alpha-trihydroxy-5beta-cholestanate [mitochondria]. (No1), encoded by SLC27A5.
- 3alpha,7alpha,12alpha-trihydroxy-5beta-cholestanate -> pmet_HMR_1620_REV in the mitochondria. (reversible) (arm), encoded by SLC27A5 or SLC27A2.
- 0.00017815 prot_Q9Y2P5 [extracellular] + pmet_HMR_1620_REV [mitochondria] -> 3alpha,7alpha,12alpha-trihydroxy-5beta-cholestanate [cytosol]. (reversible) (No1), encoded by SLC27A5.
- 0.00023148 prot_O14975 [extracellular] + pmet_HMR_1620_REV [mitochondria] -> 3alpha,7alpha,12alpha-trihydroxy-5beta-cholestanate [cytosol]. (reversible) (No2), encoded by SLC27A2.
- 0.00023148 prot_O14975 [extracellular] + pmet_HMR_1620 [cytosol] -> 3alpha,7alpha,12alpha-trihydroxy-5beta-cholestanate [mitochondria]. (No2), encoded by SLC27A2.
- 0.00023148 prot_O14975 [extracellular] + pmet_HMR_1619_REV [endoplasmic reticulum] -> 3alpha,7alpha,12alpha-trihydroxy-5beta-cholestanate [cytosol]. (reversible) (No2), encoded by SLC27A2.
- 0.00023148 prot_O14975 [extracellular] + pmet_HMR_1619 [cytosol] -> 3alpha,7alpha,12alpha-trihydroxy-5beta-cholestanate [endoplasmic reticulum]. (No2), encoded by SLC27A2.
- 25(R)THCA-CoA [cytosol] + 0.00061492 prot_Q9UNU6 [extracellular] -> 25(R)THCA-CoA [mitochondria]. (No1), encoded by CYP8B1.
- 25(R)THCA-CoA [mitochondria] + 0.00061492 prot_Q9UNU6 [extracellular] -> 25(R)THCA-CoA [cytosol]. (reversible) (No1), encoded by CYP8B1.
- valeric acid -> pmet_HMR_0164 in the extracellular. (arm), encoded by FABP3 or SLC27A1 or FABP5 or SLC27A4 or FABP4.
- 4.6296e-05 prot_P05413 [extracellular] + pmet_HMR_0164 [extracellular] -> valeric acid [cytosol]. (No1), encoded by FABP3.
- valeric acid -> pmet_HMR_0164_REV in the cytosol. (reversible) (arm), encoded by FABP3 or SLC27A1 or FABP5 or SLC27A4 or FABP4.
- 4.6296e-05 prot_P05413 [extracellular] + pmet_HMR_0164_REV [cytosol] -> valeric acid [extracellular]. (reversible) (No1), encoded by FABP3.
- 4.6296e-05 prot_Q6PCB7 [extracellular] + pmet_HMR_0164_REV [cytosol] -> valeric acid [extracellular]. (reversible) (No2), encoded by SLC27A1.
- 4.6296e-05 prot_Q01469 [extracellular] + pmet_HMR_0164_REV [cytosol] -> valeric acid [extracellular]. (reversible) (No3), encoded by FABP5.
- 4.6296e-05 prot_Q6P1M0 [extracellular] + pmet_HMR_0164_REV [cytosol] -> valeric acid [extracellular]. (reversible) (No4), encoded by SLC27A4.
- 4.6296e-05 prot_P15090 [extracellular] + pmet_HMR_0164_REV [cytosol] -> valeric acid [extracellular]. (reversible) (No5), encoded by FABP4.
- 4.6296e-05 prot_Q6PCB7 [extracellular] + pmet_HMR_0164 [extracellular] -> valeric acid [cytosol]. (No2), encoded by SLC27A1.
- 4.6296e-05 prot_Q01469 [extracellular] + pmet_HMR_0164 [extracellular] -> valeric acid [cytosol]. (No3), encoded by FABP5.
- 4.6296e-05 prot_Q6P1M0 [extracellular] + pmet_HMR_0164 [extracellular] -> valeric acid [cytosol]. (No4), encoded by SLC27A4.
- 4.6296e-05 prot_P15090 [extracellular] + pmet_HMR_0164 [extracellular] -> valeric acid [cytosol]. (No5), encoded by FABP4.
- hexanoic acid -> pmet_HMR_0167 in the extracellular. (arm), encoded by FABP3 or SLC27A1 or FABP5 or SLC27A4 or FABP4.
- 4.6296e-05 prot_P05413 [extracellular] + pmet_HMR_0167 [extracellular] -> hexanoic acid [cytosol]. (No1), encoded by FABP3.
- hexanoic acid -> pmet_HMR_0167_REV in the cytosol. (reversible) (arm), encoded by FABP3 or SLC27A1 or FABP5 or SLC27A4 or FABP4.
- 4.6296e-05 prot_P05413 [extracellular] + pmet_HMR_0167_REV [cytosol] -> hexanoic acid [extracellular]. (reversible) (No1), encoded by FABP3.
- 4.6296e-05 prot_Q6PCB7 [extracellular] + pmet_HMR_0167_REV [cytosol] -> hexanoic acid [extracellular]. (reversible) (No2), encoded by SLC27A1.
- 4.6296e-05 prot_Q01469 [extracellular] + pmet_HMR_0167_REV [cytosol] -> hexanoic acid [extracellular]. (reversible) (No3), encoded by FABP5.
- 4.6296e-05 prot_Q6P1M0 [extracellular] + pmet_HMR_0167_REV [cytosol] -> hexanoic acid [extracellular]. (reversible) (No4), encoded by SLC27A4.
- 4.6296e-05 prot_P15090 [extracellular] + pmet_HMR_0167_REV [cytosol] -> hexanoic acid [extracellular]. (reversible) (No5), encoded by FABP4.
- 4.6296e-05 prot_Q6PCB7 [extracellular] + pmet_HMR_0167 [extracellular] -> hexanoic acid [cytosol]. (No2), encoded by SLC27A1.
- 4.6296e-05 prot_Q01469 [extracellular] + pmet_HMR_0167 [extracellular] -> hexanoic acid [cytosol]. (No3), encoded by FABP5.
- 4.6296e-05 prot_Q6P1M0 [extracellular] + pmet_HMR_0167 [extracellular] -> hexanoic acid [cytosol]. (No4), encoded by SLC27A4.
- 4.6296e-05 prot_P15090 [extracellular] + pmet_HMR_0167 [extracellular] -> hexanoic acid [cytosol]. (No5), encoded by FABP4.
- heptylic acid -> pmet_HMR_0170 in the extracellular. (arm), encoded by FABP3 or SLC27A1 or FABP5 or SLC27A4 or FABP4.
- 4.6296e-05 prot_P05413 [extracellular] + pmet_HMR_0170 [extracellular] -> heptylic acid [cytosol]. (No1), encoded by FABP3.
- heptylic acid -> pmet_HMR_0170_REV in the cytosol. (reversible) (arm), encoded by FABP3 or SLC27A1 or FABP5 or SLC27A4 or FABP4.
- 4.6296e-05 prot_P05413 [extracellular] + pmet_HMR_0170_REV [cytosol] -> heptylic acid [extracellular]. (reversible) (No1), encoded by FABP3.
- 4.6296e-05 prot_Q6PCB7 [extracellular] + pmet_HMR_0170_REV [cytosol] -> heptylic acid [extracellular]. (reversible) (No2), encoded by SLC27A1.
- 4.6296e-05 prot_Q01469 [extracellular] + pmet_HMR_0170_REV [cytosol] -> heptylic acid [extracellular]. (reversible) (No3), encoded by FABP5.
- 4.6296e-05 prot_Q6P1M0 [extracellular] + pmet_HMR_0170_REV [cytosol] -> heptylic acid [extracellular]. (reversible) (No4), encoded by SLC27A4.
- 4.6296e-05 prot_P15090 [extracellular] + pmet_HMR_0170_REV [cytosol] -> heptylic acid [extracellular]. (reversible) (No5), encoded by FABP4.
- 4.6296e-05 prot_Q6PCB7 [extracellular] + pmet_HMR_0170 [extracellular] -> heptylic acid [cytosol]. (No2), encoded by SLC27A1.
- 4.6296e-05 prot_Q01469 [extracellular] + pmet_HMR_0170 [extracellular] -> heptylic acid [cytosol]. (No3), encoded by FABP5.
- 4.6296e-05 prot_Q6P1M0 [extracellular] + pmet_HMR_0170 [extracellular] -> heptylic acid [cytosol]. (No4), encoded by SLC27A4.
- 4.6296e-05 prot_P15090 [extracellular] + pmet_HMR_0170 [extracellular] -> heptylic acid [cytosol]. (No5), encoded by FABP4.
- octanoic acid -> pmet_HMR_0173 in the extracellular. (arm), encoded by FABP3 or SLC27A1 or FABP5 or SLC27A4 or FABP4.
- 4.6296e-05 prot_P05413 [extracellular] + pmet_HMR_0173 [extracellular] -> octanoic acid [cytosol]. (No1), encoded by FABP3.
- octanoic acid -> pmet_HMR_0173_REV in the cytosol. (reversible) (arm), encoded by FABP3 or SLC27A1 or FABP5 or SLC27A4 or FABP4.
- 4.6296e-05 prot_P05413 [extracellular] + pmet_HMR_0173_REV [cytosol] -> octanoic acid [extracellular]. (reversible) (No1), encoded by FABP3.
- 4.6296e-05 prot_Q6PCB7 [extracellular] + pmet_HMR_0173_REV [cytosol] -> octanoic acid [extracellular]. (reversible) (No2), encoded by SLC27A1.
- 4.6296e-05 prot_Q01469 [extracellular] + pmet_HMR_0173_REV [cytosol] -> octanoic acid [extracellular]. (reversible) (No3), encoded by FABP5.
- 4.6296e-05 prot_Q6P1M0 [extracellular] + pmet_HMR_0173_REV [cytosol] -> octanoic acid [extracellular]. (reversible) (No4), encoded by SLC27A4.
- 4.6296e-05 prot_P15090 [extracellular] + pmet_HMR_0173_REV [cytosol] -> octanoic acid [extracellular]. (reversible) (No5), encoded by FABP4.
- 4.6296e-05 prot_Q6PCB7 [extracellular] + pmet_HMR_0173 [extracellular] -> octanoic acid [cytosol]. (No2), encoded by SLC27A1.
- 4.6296e-05 prot_Q01469 [extracellular] + pmet_HMR_0173 [extracellular] -> octanoic acid [cytosol]. (No3), encoded by FABP5.
- 4.6296e-05 prot_Q6P1M0 [extracellular] + pmet_HMR_0173 [extracellular] -> octanoic acid [cytosol]. (No4), encoded by SLC27A4.
- 4.6296e-05 prot_P15090 [extracellular] + pmet_HMR_0173 [extracellular] -> octanoic acid [cytosol]. (No5), encoded by FABP4.
- nonanoic acid -> pmet_HMR_0176 in the extracellular. (arm), encoded by FABP3 or SLC27A1 or FABP5 or SLC27A4 or FABP4.
- 4.6296e-05 prot_P05413 [extracellular] + pmet_HMR_0176 [extracellular] -> nonanoic acid [cytosol]. (No1), encoded by FABP3.
- nonanoic acid -> pmet_HMR_0176_REV in the cytosol. (reversible) (arm), encoded by FABP3 or SLC27A1 or FABP5 or SLC27A4 or FABP4.
- 4.6296e-05 prot_P05413 [extracellular] + pmet_HMR_0176_REV [cytosol] -> nonanoic acid [extracellular]. (reversible) (No1), encoded by FABP3.
- 4.6296e-05 prot_Q6PCB7 [extracellular] + pmet_HMR_0176_REV [cytosol] -> nonanoic acid [extracellular]. (reversible) (No2), encoded by SLC27A1.
- 4.6296e-05 prot_Q01469 [extracellular] + pmet_HMR_0176_REV [cytosol] -> nonanoic acid [extracellular]. (reversible) (No3), encoded by FABP5.
- 4.6296e-05 prot_Q6P1M0 [extracellular] + pmet_HMR_0176_REV [cytosol] -> nonanoic acid [extracellular]. (reversible) (No4), encoded by SLC27A4.
- 4.6296e-05 prot_P15090 [extracellular] + pmet_HMR_0176_REV [cytosol] -> nonanoic acid [extracellular]. (reversible) (No5), encoded by FABP4.
- 4.6296e-05 prot_Q6PCB7 [extracellular] + pmet_HMR_0176 [extracellular] -> nonanoic acid [cytosol]. (No2), encoded by SLC27A1.
- 4.6296e-05 prot_Q01469 [extracellular] + pmet_HMR_0176 [extracellular] -> nonanoic acid [cytosol]. (No3), encoded by FABP5.
- 4.6296e-05 prot_Q6P1M0 [extracellular] + pmet_HMR_0176 [extracellular] -> nonanoic acid [cytosol]. (No4), encoded by SLC27A4.
- 4.6296e-05 prot_P15090 [extracellular] + pmet_HMR_0176 [extracellular] -> nonanoic acid [cytosol]. (No5), encoded by FABP4.
- undecylic acid -> pmet_HMR_0183 in the extracellular. (arm), encoded by FABP3 or SLC27A1 or FABP5 or SLC27A4 or FABP4.
- 4.6296e-05 prot_P05413 [extracellular] + pmet_HMR_0183 [extracellular] -> undecylic acid [cytosol]. (No1), encoded by FABP3.
- undecylic acid -> pmet_HMR_0183_REV in the cytosol. (reversible) (arm), encoded by FABP3 or SLC27A1 or FABP5 or SLC27A4 or FABP4.
- 4.6296e-05 prot_P05413 [extracellular] + pmet_HMR_0183_REV [cytosol] -> undecylic acid [extracellular]. (reversible) (No1), encoded by FABP3.
- 4.6296e-05 prot_Q6PCB7 [extracellular] + pmet_HMR_0183_REV [cytosol] -> undecylic acid [extracellular]. (reversible) (No2), encoded by SLC27A1.
- 4.6296e-05 prot_Q01469 [extracellular] + pmet_HMR_0183_REV [cytosol] -> undecylic acid [extracellular]. (reversible) (No3), encoded by FABP5.
- 4.6296e-05 prot_Q6P1M0 [extracellular] + pmet_HMR_0183_REV [cytosol] -> undecylic acid [extracellular]. (reversible) (No4), encoded by SLC27A4.
- 4.6296e-05 prot_P15090 [extracellular] + pmet_HMR_0183_REV [cytosol] -> undecylic acid [extracellular]. (reversible) (No5), encoded by FABP4.
- 4.6296e-05 prot_Q6PCB7 [extracellular] + pmet_HMR_0183 [extracellular] -> undecylic acid [cytosol]. (No2), encoded by SLC27A1.
- 4.6296e-05 prot_Q01469 [extracellular] + pmet_HMR_0183 [extracellular] -> undecylic acid [cytosol]. (No3), encoded by FABP5.
- 4.6296e-05 prot_Q6P1M0 [extracellular] + pmet_HMR_0183 [extracellular] -> undecylic acid [cytosol]. (No4), encoded by SLC27A4.
- 4.6296e-05 prot_P15090 [extracellular] + pmet_HMR_0183 [extracellular] -> undecylic acid [cytosol]. (No5), encoded by FABP4.
- TAG-LD pool -> pmet_HMR_0664 in the cytosol. (arm), encoded by DAGLA or DAGLB.
- 4.2735e-08 prot_Q9Y4D2 [extracellular] + pmet_HMR_0664 [cytosol] -> TAG-LD pool [endoplasmic reticulum]. (No1), encoded by DAGLA.
- TAG-LD pool -> pmet_HMR_0664_REV in the endoplasmic reticulum. (reversible) (arm), encoded by DAGLA or DAGLB.
- 4.2735e-08 prot_Q9Y4D2 [extracellular] + pmet_HMR_0664_REV [endoplasmic reticulum] -> TAG-LD pool [cytosol]. (reversible) (No1), encoded by DAGLA.
- 4.2735e-08 prot_Q8NCG7 [extracellular] + pmet_HMR_0664_REV [endoplasmic reticulum] -> TAG-LD pool [cytosol]. (reversible) (No2), encoded by DAGLB.
- 4.2735e-08 prot_Q8NCG7 [extracellular] + pmet_HMR_0664 [cytosol] -> TAG-LD pool [endoplasmic reticulum]. (No2), encoded by DAGLB.
- ceramide pool -> pmet_HMR_0730 in the cytosol. (arm), encoded by VAPA or CERT1 or VAPB or CSNK1G2 or PPM1L or PRKD1.
- pmet_HMR_0730 [cytosol] + 1.634e-06 prot_Q9P0L0 [extracellular] -> ceramide pool [endoplasmic reticulum]. (No1), encoded by VAPA.
- ceramide pool -> pmet_HMR_0730_REV in the endoplasmic reticulum. (reversible) (arm), encoded by VAPA or CERT1 or VAPB or CSNK1G2 or PPM1L or PRKD1.
- 1.634e-06 prot_Q9P0L0 [extracellular] + pmet_HMR_0730_REV [endoplasmic reticulum] -> ceramide pool [cytosol]. (reversible) (No1), encoded by VAPA.
- 1.634e-06 prot_Q9Y5P4 [extracellular] + pmet_HMR_0730_REV [endoplasmic reticulum] -> ceramide pool [cytosol]. (reversible) (No2), encoded by CERT1.
- 1.634e-06 prot_O95292 [extracellular] + pmet_HMR_0730_REV [endoplasmic reticulum] -> ceramide pool [cytosol]. (reversible) (No3), encoded by VAPB.
- 0.0003268 prot_P78368 [extracellular] + pmet_HMR_0730_REV [endoplasmic reticulum] -> ceramide pool [cytosol]. (reversible) (No4), encoded by CSNK1G2.
- 1.634e-06 prot_Q5SGD2 [extracellular] + pmet_HMR_0730_REV [endoplasmic reticulum] -> ceramide pool [cytosol]. (reversible) (No5), encoded by PPM1L.
- 2.8058e-05 prot_Q15139 [extracellular] + pmet_HMR_0730_REV [endoplasmic reticulum] -> ceramide pool [cytosol]. (reversible) (No6), encoded by PRKD1.
- 1.634e-06 prot_Q9Y5P4 [extracellular] + pmet_HMR_0730 [cytosol] -> ceramide pool [endoplasmic reticulum]. (No2), encoded by CERT1.
- pmet_HMR_0730 [cytosol] + 1.634e-06 prot_O95292 [extracellular] -> ceramide pool [endoplasmic reticulum]. (No3), encoded by VAPB.
- 0.0003268 prot_P78368 [extracellular] + pmet_HMR_0730 [cytosol] -> ceramide pool [endoplasmic reticulum]. (No4), encoded by CSNK1G2.
- pmet_HMR_0730 [cytosol] + 1.634e-06 prot_Q5SGD2 [extracellular] -> ceramide pool [endoplasmic reticulum]. (No5), encoded by PPM1L.
- 2.8058e-05 prot_Q15139 [extracellular] + pmet_HMR_0730 [cytosol] -> ceramide pool [endoplasmic reticulum]. (No6), encoded by PRKD1.
- 2 H+ [cytosol] + prostaglandin G1 [cytosol] + 5.2659e-08 prot_P23219 [extracellular] -> H2O [endoplasmic reticulum] + prostaglandin H1 [cytosol]. (No1), encoded by PTGS1.
- H2O [endoplasmic reticulum] + prostaglandin H1 [cytosol] + 5.2659e-08 prot_P23219 [extracellular] -> 2 H+ [cytosol] + prostaglandin G1 [cytosol]. (reversible) (No1), encoded by PTGS1.